# Cardiolipin Biosynthesis CL(i-12:0/13:0/14:0/25:0) (SMP0669381)

Organism: Rattus norvegicus
Category: Metabolite Pathway / Metabolic
Propagated by homology from SMP0227884

## Description
Cardiolipin (CL) is an important component of the inner mitochondrial membrane where it constitutes about 20% of the total lipid composition. It is essential for the optimal function of numerous enzymes that are involved in mitochondrial energy metabolism (Wikipedia). Cardiolipin biosynthesis occurs mainly in the mitochondria, but there also exists an alternative synthesis route for CDP-diacylglycerol that takes place in the endoplasmic reticulum. This second route may supplement this pathway. All membrane-localized enzymes are coloured dark green in the image. First, dihydroxyacetone phosphate (or glycerone phosphate) from glycolysis is used by the cytosolic enzyme glycerol-3-phosphate dehydrogenase [NAD(+)] to synthesize sn-glycerol 3-phosphate. Second, the mitochondrial outer membrane enzyme glycerol-3-phosphate acyltransferase esterifies an acyl-group to the sn-1 position of sn-glycerol 3-phosphate to form 1-acyl-sn-glycerol 3-phosphate (lysophosphatidic acid or LPA). Third, the enzyme 1-acyl-sn-glycerol-3-phosphate acyltransferase converts LPA into phosphatidic acid (PA or 1,2-diacyl-sn-glycerol 3-phosphate) by esterifying an acyl-group to the sn-2 position of the glycerol backbone. PA is then transferred to the inner mitochondrial membrane to continue cardiolipin synthesis. Fourth, magnesium-dependent phosphatidate cytidylyltransferase catalyzes the conversion of PA into CDP-diacylglycerol. Fifth, CDP-diacylglycerol--glycerol-3-phosphate 3-phosphatidyltransferase synthesizes phosphatidylglycerophosphate (PGP). Sixth, phosphatidylglycerophosphatase and protein-tyrosine phosphatase dephosphorylates PGP to form phosphatidylglycerol (PG). Last, cardiolipin synthase catalyzes the synthesis of cardiolipin by transferring a phosphatidyl group from a second CDP-diacylglycerol to PG. It requires a divalent metal cation cofactor.

## References
PMID 15057822, PMID 22673903, PMID 15489334, PMID 15632090